Phosphatidylethanolamine Biosynthesis PE(20:3(5Z,8Z,11Z)/18:3(9Z,12Z,15Z)) (SMP0131481, PW133149)

Organism: Mus musculus
Category: Metabolite Pathway / Metabolic
Propagated by homology from PW016372

Reactions among these elements
1. Ethanolamine + Adenosine triphosphate => O-Phosphoethanolamine + Adenosine diphosphate + Hydrogen Ion; catalysed by Choline/ethanolamine kinase (Chka)
2. Cytidine triphosphate + O-Phosphoethanolamine => Pyrophosphate + CDP-ethanolamine; catalysed by Ethanolamine-phosphate cytidylyltransferase (Pcyt2)
3. CDP-ethanolamine + DG(20:3(5Z,8Z,11Z)/18:3(9Z,12Z,15Z)/0:0) => Cytidine monophosphate + PE(20:3(5Z,8Z,11Z)/18:3(9Z,12Z,15Z)); catalysed by Choline/ethanolaminephosphotransferase
4. PC(20:3(5Z,8Z,11Z)/18:3(9Z,12Z,15Z)) + L-Serine => Choline + PS(20:3(5Z,8Z,11Z)/18:3(9Z,12Z,15Z)); catalysed by Phosphatidylserine synthase
5. PS(20:3(5Z,8Z,11Z)/18:3(9Z,12Z,15Z)) => PE(20:3(5Z,8Z,11Z)/18:3(9Z,12Z,15Z)) + Carbon dioxide; catalysed by Phosphatidylserine decarboxylase

Proteins
Ethanolamine-phosphate cytidylyltransferase (Pcyt2, Q922E4)

Metabolites
Adenosine diphosphate; Adenosine triphosphate; Carbon dioxide; CDP-ethanolamine; Choline; Cytidine monophosphate; Cytidine triphosphate; DG(20:3(5Z,8Z,11Z)/18:3(9Z,12Z,15Z)/0:0); Ethanolamine; Hydrogen Ion; L-Serine; O-Phosphoethanolamine; PC(20:3(5Z,8Z,11Z)/18:3(9Z,12Z,15Z)); PE(20:3(5Z,8Z,11Z)/18:3(9Z,12Z,15Z)); Phosphatidylcholine; PS(20:3(5Z,8Z,11Z)/18:3(9Z,12Z,15Z)); Pyrophosphate

Summary
Phosphatidylethanolamines (PE) are a class of phospholipids that incorporate a phosphoric acid headgroup into a diacylglycerol backbone. They are the second most abundant phospholipid in eukaryotic cell membranes, and contrary to phosphatidylcholine, it is concentrated with phosphatidylserine in the cell membrane's inner leaflet. In Homo sapiens, there exist two phosphatidylethanolamine biosynthesis pathways. In the visualization, all enzymes that are dark green in colour are membrane-localized. The first pathway synthesizes phosphatidylethanolamine from ethanolamine via the Kennedy pathway. First, the cytosol-localized enzyme choline/ethanolamine kinase catalyzes the conversion of choline into phosphocholine. Second, choline-phosphate cytidylyltransferase, localized to the endoplasmic reticulum membrane, catalyzes the conversion of phosphocholine to CDP-choline. Last, choline/ethanolaminephosphotransferase catalyzes phosphatidylcholine biosynthesis from CDP-choline. It requires either magnesium or manganese ions as cofactors. Phosphatidylethanolamine is also synthesized from phosphatidylserine at the mitochondrial inner membrane by phosphatidylserine decarboxylase. Phosphatidylserine, itself, is synthesized using a base-exchange reaction with phosphatidylcholine. This reaction is catalyzed by phosphatidylserine synthase which is located in the endoplasmic reticulum membrane.

References
PMID 9714798, PMID 10706593, PMID 19468303, PMID 15489334, PMID 21183079, PMID 9516423